One carbon pool by folate in an organism or community that the file does not name
Subsystem of ThominisUnknown (maureencarey/paradigm), a genome-scale metabolic model of an organism or community that the file does not name. It holds 3 reactions and 1 gene.
The model file names no subsystems; reactions are grouped by the subsystem or pathway that their identifiers have in BiGG, VMH, KEGG or MetaCyc, so a group may be only a fragment of its pathway.

1. Folate reductase (FOLR2_1), EC 1.5.1.3
   Folate + H+ + NADPH => 7,8-Dihydrofolate + NADP+  (cytoplasm)
   Genes: THOM_1340-t26_1-p1

2. Dihydrofolate reductase (NAD+) (DHFR2i), EC 1.5.1.3
   7,8-Dihydrofolate + H+ + NADH => NAD+ + 5,6,7,8-Tetrahydrofolate  (cytoplasm)
   Genes: THOM_1340-t26_1-p1

3. N2-Formyl-N1-(5-phospho-D-ribosyl)glycinamide formyltransferase, mitochondria (FGFTmc), EC 2.1.2.2
   N2-Formyl-N1-(5-phospho-D-ribosyl)glycinamide + 3 H+ + 5,6,7,8-Tetrahydrofolate => N1-(5-Phospho-D-ribosyl)glycinamide + H2O + 5,10-Methenyltetrahydrofolate  (cytoplasm)